GCF_001423055 (apachecolab/GEM-Generation-Pipeline): Glycine, serine and threonine metabolism
Organism: an organism or community that the file does not name
6 reactions and 7 genes.
The model file names no subsystems; reactions are grouped by the subsystem or pathway that their identifiers have in BiGG, VMH, KEGG or MetaCyc, so a group may be only a fragment of its pathway.

reaction | equation | compartment | EC | gene rule | PMID
AALDCDLsi: Aminoacetaldehyde CO2 ligase  spontaneous reaction | 2-Aminomalonate semialdehyde + H+ => Aminoacetaldehyde + CO2 | cytosol | - | none (spontaneous) | -
CHOLD3 | Choline + NADP+ => Betaine aldehyde + H+ + NADPH | cytosol | - | - | -
BETALDHx: Betaine-aldehyde dehydrogenase | Betaine aldehyde + H2O + NAD+ => Glycine betaine + 2 H+ + NADH | cytosol | 1.2.1.8 | WP_055790108.1 or WP_082481609.1 or WP_235577223.1 | -
GCCa: Glycine-cleavage complex | Glycine + H+ + Lipoylprotein S2X => S Aminomethyldihydrolipoylprotein CH6NS2X + CO2 | cytosol | 1.4.4.2 | WP_055788472.1 or WP_055788479.1 | -
OBDHc: 2-Oxobutanoate dehydrogenase, cytosolic | 2-Oxobutanoate + CoA + NAD+ => CO2 + NADH + Propanoyl-CoA | cytosol | - | WP_055792301.1 | -
SERR: Serine racemase | L-Serine <=> D-Serine | cytosol | 5.1.1.10, 5.1.1.18 | WP_082481194.1 | -

Genes: WP_055790108.1, WP_082481609.1, WP_235577223.1, WP_055788472.1, WP_055788479.1, WP_055792301.1, WP_082481194.1